A KEGG organism pathway
Organism: Corynebacterium durum (Prokaryotes > Bacteria > Actinomycetota > Corynebacterium) (part 3 of 5)
The steps and any description are KEGG's general ones. This genome's genes are matched to them by orthology.

[Reaction sequence 41 (genes listed for only part of it)]
2. Formamidopyrimidine nucleoside triphosphate <=> 2,5-Diaminopyrimidine nucleoside triphosphate. Formamidopyrimidine nucleoside triphosphate + H2O <=> 2,5-Diaminopyrimidine nucleoside triphosphate + Formate (R05046, EC 3.5.4.16). Catalysed by GTP cyclohydrolase IA: folE.
3. 2,5-Diaminopyrimidine nucleoside triphosphate <=> 2,5-Diamino-6-(5'-triphosphoryl-3',4'-trihydroxy-2'-oxopentyl)-amino-4-oxopyrimidine (R05048, EC 3.5.4.16). Catalysed by GTP cyclohydrolase IA: folE.
4. 2,5-Diamino-6-(5'-triphosphoryl-3',4'-trihydroxy-2'-oxopentyl)-amino-4-oxopyrimidine <=> 7,8-Dihydroneopterin 3'-triphosphate. 7,8-Dihydroneopterin 3'-triphosphate + H2O <=> 2,5-Diamino-6-(5'-triphosphoryl-3',4'-trihydroxy-2'-oxopentyl)-amino-4-oxopyrimidine (R04639, EC 3.5.4.16). Catalysed by GTP cyclohydrolase IA: folE.
5. 7,8-Dihydroneopterin 3'-triphosphate <=> Dihydroneopterin phosphate. Reaction R04638. No gene is listed for this step.
6. Dihydroneopterin phosphate <=> 7,8-Dihydroneopterin. Reaction R04621. No gene is listed for this step.
7. 7,8-Dihydroneopterin <=> 6-(Hydroxymethyl)-7,8-dihydropterin. 7,8-Dihydroneopterin <=> Glycolaldehyde + 6-(Hydroxymethyl)-7,8-dihydropterin (R03504, EC 4.1.2.25). Catalysed by 7,8-dihydroneopterin aldolase/epimerase/oxygenase: folB (CDUR_11885).
8. 6-(Hydroxymethyl)-7,8-dihydropterin <=> 6-Hydroxymethyl-7,8-dihydropterin diphosphate. ATP + 6-(Hydroxymethyl)-7,8-dihydropterin <=> AMP + 6-Hydroxymethyl-7,8-dihydropterin diphosphate (R03503, EC 2.7.6.3). Catalysed by 2-amino-4-hydroxy-6-hydroxymethyldihydropteridine diphosphokinase: folK (CDUR_11880).
9. From the product of step 7: 6-(Hydroxymethyl)-7,8-dihydropterin <=> Dihydropteroate. 6-(Hydroxymethyl)-7,8-dihydropterin + 4-Aminobenzoate <=> Dihydropteroate + H2O (R03066, EC 2.5.1.15). Catalysed by dihydropteroate synthase: folP1 (CDUR_11890).
10. From the product of step 8: 6-Hydroxymethyl-7,8-dihydropterin diphosphate <=> Dihydropteroate. 6-Hydroxymethyl-7,8-dihydropterin diphosphate + 4-Aminobenzoate <=> Diphosphate + Dihydropteroate (R03067, EC 2.5.1.15). Catalysed by dihydropteroate synthase: folP1.
11. Dihydropteroate <=> Dihydrofolate. ATP + Dihydropteroate + L-Glutamate <=> ADP + Orthophosphate + Dihydrofolate (R02237, EC 6.3.2.12, 6.3.2.17). Catalysed by dihydrofolate synthase / folylpolyglutamate synthase: fgs (CDUR_10290).
12. Dihydrofolate <=> Tetrahydrofolate. Tetrahydrofolate + NAD+ <=> Dihydrofolate + NADH + H+ (R00936, EC 1.5.1.3). Catalysed by dihydrofolate reductase: folA (CDUR_03845). Alternatively: Tetrahydrofolate + NADP+ <=> Dihydrofolate + NADPH + H+ (R00939, EC 1.5.1.3). Catalysed by dihydrofolate reductase: folA.

[Reaction sequence 42]
1. Uroporphyrinogen III <=> Precorrin 2. 2 S-Adenosyl-L-methionine + Uroporphyrinogen III <=> 2 S-Adenosyl-L-homocysteine + Precorrin 2 (R03194, EC 2.1.1.107). Catalysed by uroporphyrin-III C-methyltransferase: sumT (CDUR_08100); uroporphyrinogen III methyltransferase / synthase: cysG.
2. Precorrin 2 <=> Precorrin 3A. S-Adenosyl-L-methionine + Precorrin 2 <=> S-Adenosyl-L-homocysteine + Precorrin 3A + H+ (R03948, EC 2.1.1.130). Catalysed by precorrin-2 C20-methyltransferase / precorrin-3B C17-methyltransferase: cobI (CDUR_06760).
3. Precorrin 3A <=> Precorrin 3B. Precorrin 3A + Oxygen + NADH + H+ <=> Precorrin 3B + NAD+ + H2O (R05217, EC 1.14.13.83). Catalysed by precorrin-3B synthase: sir1 (CDUR_06750).
4. Precorrin 3B <=> Precorrin 4. S-Adenosyl-L-methionine + Precorrin 3B <=> S-Adenosyl-L-homocysteine + Precorrin 4 (R05180, EC 2.1.1.131). Catalysed by precorrin-2 C20-methyltransferase / precorrin-3B C17-methyltransferase: cobI.
5. Precorrin 4 <=> Precorrin 5. S-Adenosyl-L-methionine + Precorrin 4 <=> S-Adenosyl-L-homocysteine + Precorrin 5 (R05181, EC 2.1.1.133). Catalysed by precorrin-4/cobalt-precorrin-4 C11-methyltransferase: cobM (CDUR_06775).
6. Precorrin 5 <=> Precorrin 6X. Precorrin 6X + Acetate + S-Adenosyl-L-homocysteine <=> Precorrin 5 + S-Adenosyl-L-methionine + H2O (R05219, EC 2.1.1.152). Catalysed by precorrin-6A synthase: CDUR_03825.
7. Precorrin 6X <=> Precorrin 6Y. Precorrin 6Y + NADP+ <=> Precorrin 6X + NADPH + H+ (R05150, EC 1.3.1.54). Catalysed by precorrin-6A/cobalt-precorrin-6A reductase: cobK (CDUR_06770).
8. Precorrin 6Y <=> Precorrin 8X. 2 S-Adenosyl-L-methionine + Precorrin 6Y <=> 2 S-Adenosyl-L-homocysteine + Precorrin 8X + CO2 (R05149, EC 2.1.1.132). Catalysed by precorrin-6B C5,15-methyltransferase / cobalt-precorrin-6B C5,C15-methyltransferase: cobL (CDUR_06780).
9. Precorrin 8X <=> Hydrogenobyrinate (R05177, EC 5.4.99.61). Catalysed by precorrin-8X/cobalt-precorrin-8 methylmutase: cobH (CDUR_06755).
10. Hydrogenobyrinate <=> Hydrogenobyrinate a,c diamide. Hydrogenobyrinate + 2 L-Glutamine + 2 ATP + 2 H2O <=> Hydrogenobyrinate a,c diamide + 2 Orthophosphate + 2 L-Glutamate + 2 ADP (R05224, EC 6.3.5.9). Catalysed by cobyrinic acid a,c-diamide synthase: cobB1 (CDUR_08115).
11. Hydrogenobyrinate a,c diamide <=> Cob(II)yrinate a,c diamide. Hydrogenobyrinate a,c diamide + Cobalt ion + ATP + H2O <=> Cob(II)yrinate a,c diamide + Orthophosphate + ADP + H+ (R05227, EC 6.6.1.2). Catalysed by cobaltochelatase CobN: cobN (CDUR_06745).

[Reaction sequence 43 (genes listed for only part of it)]
1. L-Glutamate <=> L-Glutamyl-tRNA(Glu). tRNA(Glu) + L-Glutamate + ATP <=> L-Glutamyl-tRNA(Glu) + Diphosphate + AMP (R05578, EC 6.1.1.17). Catalysed by glutamyl-tRNA synthetase: gluQ (CDUR_00755), gltX (CDUR_05615).
2. L-Glutamyl-tRNA(Glu) <=> (S)-4-Amino-5-oxopentanoate. Reaction R04109 (hemA), as in step 1 of reaction sequence 12.
3. (S)-4-Amino-5-oxopentanoate <=> 5-Aminolevulinate. Reaction R02272 (hemL2), as in step 2 of reaction sequence 12.
4. 5-Aminolevulinate <=> Porphobilinogen. Reaction R00036 (hemB), as in step 3 of reaction sequence 12.
5. Porphobilinogen <=> Hydroxymethylbilane. Reaction R00084 (hemC), as in step 4 of reaction sequence 12.
6. Hydroxymethylbilane <=> Uroporphyrinogen III. Reaction R03165 (cysG), as in step 5 of reaction sequence 12.
7. Uroporphyrinogen III <=> Coproporphyrinogen III. Reaction R03197 (hemE), as in step 6 of reaction sequence 12.
8. Coproporphyrinogen III <=> Protoporphyrinogen IX. Reaction R03220 or R06895. No gene is listed for this step.
9. Protoporphyrinogen IX <=> Protoporphyrin. Protoporphyrinogen IX + 3 Oxygen <=> Protoporphyrin + 3 Hydrogen peroxide (R03222, EC 1.3.3.4). Catalysed by protoporphyrinogen/coproporphyrinogen III oxidase: hemY.
10. Protoporphyrin <=> Heme. Protoporphyrin + Fe2+ <=> Heme + 2 H+ (R00310, EC 4.98.1.1). Catalysed by protoporphyrin/coproporphyrin ferrochelatase: hemH.

[Reaction sequence 44 (genes listed for only part of it)]
1. GTP <=> 2,5-Diamino-6-(5-phospho-D-ribosylamino)pyrimidin-4(3H)-one. GTP + 4 H2O <=> Formate + 2,5-Diamino-6-(5-phospho-D-ribosylamino)pyrimidin-4(3H)-one + 2 Orthophosphate (R00425, EC 3.5.4.25). Catalysed by 3,4-dihydroxy 2-butanone 4-phosphate synthase / GTP cyclohydrolase II: ribBA (CDUR_06275).
2. 2,5-Diamino-6-(5-phospho-D-ribosylamino)pyrimidin-4(3H)-one <=> 5-Amino-6-(5'-phosphoribosylamino)uracil. 2,5-Diamino-6-(5-phospho-D-ribosylamino)pyrimidin-4(3H)-one + H2O <=> 5-Amino-6-(5'-phosphoribosylamino)uracil + Ammonia (R03459, EC 3.5.4.26). Catalysed by diaminohydroxyphosphoribosylaminopyrimidine deaminase / 5-amino-6-(5-phosphoribosylamino)uracil reductase: ribD (CDUR_06265).
3. 5-Amino-6-(5'-phosphoribosylamino)uracil <=> 5-Amino-6-(5'-phospho-D-ribitylamino)uracil. 5-Amino-6-(5'-phospho-D-ribitylamino)uracil + NADP+ <=> 5-Amino-6-(5'-phosphoribosylamino)uracil + NADPH + H+ (R03458, EC 1.1.1.193). Catalysed by diaminohydroxyphosphoribosylaminopyrimidine deaminase / 5-amino-6-(5-phosphoribosylamino)uracil reductase: ribD.
4. 5-Amino-6-(5'-phospho-D-ribitylamino)uracil <=> 5-Amino-6-(1-D-ribitylamino)uracil. Reaction R07280. No gene is listed for this step.
5. New starting compound: D-Ribulose 5-phosphate <=> L-3,4-Dihydroxybutan-2-one 4-phosphate. D-Ribulose 5-phosphate <=> L-3,4-Dihydroxybutan-2-one 4-phosphate + Formate (R07281, EC 4.1.99.12). Catalysed by 3,4-dihydroxy 2-butanone 4-phosphate synthase / GTP cyclohydrolase II: ribBA.
6. 5-Amino-6-(1-D-ribitylamino)uracil + L-3,4-Dihydroxybutan-2-one 4-phosphate <=> 6,7-Dimethyl-8-(D-ribityl)lumazine. 5-Amino-6-(1-D-ribitylamino)uracil + L-3,4-Dihydroxybutan-2-one 4-phosphate <=> 6,7-Dimethyl-8-(D-ribityl)lumazine + 2 H2O + Orthophosphate (R04457, EC 2.5.1.78). Catalysed by 6,7-dimethyl-8-ribityllumazine synthase: ribH (CDUR_06280).
7. 6,7-Dimethyl-8-(D-ribityl)lumazine <=> Riboflavin. 2 6,7-Dimethyl-8-(D-ribityl)lumazine <=> Riboflavin + 5-Amino-6-(1-D-ribitylamino)uracil (R00066, EC 2.5.1.9). Catalysed by riboflavin synthase: ribE (CDUR_06270).
8. Riboflavin <=> FMN. ATP + Riboflavin <=> ADP + FMN (R00549, EC 2.7.1.26). Catalysed by riboflavin kinase / FMN adenylyltransferase: ribF (CDUR_07905).
9. FMN <=> FAD. ATP + FMN <=> Diphosphate + FAD (R00161, EC 2.7.7.2). Catalysed by riboflavin kinase / FMN adenylyltransferase: ribF.

[Reaction sequence 45 (genes listed for only part of it)]
1. D-Glyceraldehyde 3-phosphate + Pyruvate <=> 1-Deoxy-D-xylulose 5-phosphate. Pyruvate + D-Glyceraldehyde 3-phosphate <=> 1-Deoxy-D-xylulose 5-phosphate + CO2 (R05636, EC 2.2.1.7). Catalysed by 1-deoxy-D-xylulose-5-phosphate synthase: dxs (CDUR_07495).
2. 1-Deoxy-D-xylulose 5-phosphate <=> 2-C-Methyl-D-erythritol 4-phosphate. 2-C-Methyl-D-erythritol 4-phosphate + NADP+ <=> 1-Deoxy-D-xylulose 5-phosphate + NADPH + H+ (R05688, EC 1.1.1.267). Catalysed by 1-deoxy-D-xylulose-5-phosphate reductoisomerase: dxr (CDUR_08260).
3. 2-C-Methyl-D-erythritol 4-phosphate <=> 4-(Cytidine 5'-diphospho)-2-C-methyl-D-erythritol. 2-C-Methyl-D-erythritol 4-phosphate + CTP <=> 4-(Cytidine 5'-diphospho)-2-C-methyl-D-erythritol + Diphosphate (R05633, EC 2.7.7.60). Catalysed by 2-C-methyl-D-erythritol 4-phosphate cytidylyltransferase: ispD (CDUR_11750).
4. 4-(Cytidine 5'-diphospho)-2-C-methyl-D-erythritol <=> 2-Phospho-4-(cytidine 5'-diphospho)-2-C-methyl-D-erythritol. Reaction R05634. No gene is listed for this step.
5. 2-Phospho-4-(cytidine 5'-diphospho)-2-C-methyl-D-erythritol <=> 2-C-Methyl-D-erythritol 2,4-cyclodiphosphate. 2-Phospho-4-(cytidine 5'-diphospho)-2-C-methyl-D-erythritol <=> 2-C-Methyl-D-erythritol 2,4-cyclodiphosphate + CMP (R05637, EC 4.6.1.12). Catalysed by 2-C-methyl-D-erythritol 2,4-cyclodiphosphate synthase: ispF (CDUR_11745).
6. 2-C-Methyl-D-erythritol 2,4-cyclodiphosphate <=> 1-Hydroxy-2-methyl-2-butenyl 4-diphosphate. 2-C-Methyl-D-erythritol 2,4-cyclodiphosphate + 2 Reduced ferredoxin <=> 1-Hydroxy-2-methyl-2-butenyl 4-diphosphate + H2O + 2 Oxidized ferredoxin (R08689, EC 1.17.7.1). Catalysed by (E)-4-hydroxy-3-methylbut-2-enyl-diphosphate synthase: ispG (CDUR_08250). Alternatively: 1-Hydroxy-2-methyl-2-butenyl 4-diphosphate + H2O + Oxidized flavodoxin <=> 2-C-Methyl-D-erythritol 2,4-cyclodiphosphate + Reduced flavodoxin (R10859, EC 1.17.7.3). Catalysed by (E)-4-hydroxy-3-methylbut-2-enyl-diphosphate synthase: ispG.
7. 1-Hydroxy-2-methyl-2-butenyl 4-diphosphate <=> Isopentenyl diphosphate. 1-Hydroxy-2-methyl-2-butenyl 4-diphosphate + 2 Reduced ferredoxin + 2 H+ <=> Isopentenyl diphosphate + 2 Oxidized ferredoxin + H2O (R05884, EC 1.17.7.4). Catalysed by 4-hydroxy-3-methylbut-2-en-1-yl diphosphate reductase: ispH (CDUR_04570).
8. Isopentenyl diphosphate <=> Dimethylallyl diphosphate (R01123, EC 5.3.3.2). Catalysed by isopentenyl-diphosphate Delta-isomerase: idi (CDUR_09910).

[Reaction sequence 46 (genes listed for only part of it)]
1. Chorismate <=> Isochorismate (R01717, EC 5.4.4.2). Catalysed by isochorismate synthase: dhbC (CDUR_05610).
2. Isochorismate <=> 2-Succinyl-5-enolpyruvyl-6-hydroxy-3-cyclohexene-1-carboxylate. Isochorismate + 2-Oxoglutarate <=> 2-Succinyl-5-enolpyruvyl-6-hydroxy-3-cyclohexene-1-carboxylate + CO2 (R08165, EC 2.2.1.9). Catalysed by 2-succinyl-5-enolpyruvyl-6-hydroxy-3-cyclohexene-1-carboxylate synthase: menD (CDUR_01820).
3. 2-Succinyl-5-enolpyruvyl-6-hydroxy-3-cyclohexene-1-carboxylate <=> (1R,6R)-6-Hydroxy-2-succinylcyclohexa-2,4-diene-1-carboxylate. Reaction R08166. No gene is listed for this step.
4. (1R,6R)-6-Hydroxy-2-succinylcyclohexa-2,4-diene-1-carboxylate <=> 2-Succinylbenzoate. 2-Succinylbenzoate + H2O <=> (1R,6R)-6-Hydroxy-2-succinylcyclohexa-2,4-diene-1-carboxylate (R04031, EC 4.2.1.113). Catalysed by o-succinylbenzoate synthase: menC (CDUR_01805).
5. 2-Succinylbenzoate <=> 2-Succinylbenzoyl-CoA. ATP + 2-Succinylbenzoate + CoA <=> AMP + Diphosphate + 2-Succinylbenzoyl-CoA (R04030, EC 6.2.1.26). Catalysed by o-succinylbenzoate---CoA ligase: menE (CDUR_01770).
6. 2-Succinylbenzoyl-CoA <=> 1,4-Dihydroxy-2-naphthoyl-CoA. 2-Succinylbenzoyl-CoA <=> 1,4-Dihydroxy-2-naphthoyl-CoA + H2O (R07263, EC 4.1.3.36). Catalysed by naphthoate synthase: menB (CDUR_01800).
7. 1,4-Dihydroxy-2-naphthoyl-CoA <=> 1,4-Dihydroxy-2-naphthoate. Reaction R07262. No gene is listed for this step.
8. 1,4-Dihydroxy-2-naphthoate + all-trans-Polyprenyl diphosphate <=> Demethylmenaquinol. all-trans-Polyprenyl diphosphate + 1,4-Dihydroxy-2-naphthoate <=> Demethylmenaquinol + Diphosphate + CO2 (R10757, EC 2.5.1.74). Catalysed by 1,4-dihydroxy-2-naphthoate polyprenyltransferase: menA (CDUR_01760).
9. Demethylmenaquinol <=> Menaquinol. Demethylmenaquinol + S-Adenosyl-L-methionine <=> Menaquinol + S-Adenosyl-L-homocysteine (R09736, EC 2.1.1.163). Catalysed by demethylmenaquinone methyltransferase / 2-methoxy-6-polyprenyl-1,4-benzoquinol methylase: ubiE1 (CDUR_01835).

[Reaction sequence 47]
1. L-Glutamine <=> Carbamoyl phosphate. 2 ATP + L-Glutamine + HCO3- + H2O <=> 2 ADP + Orthophosphate + L-Glutamate + Carbamoyl phosphate (R00575, EC 6.3.5.5). Catalysed by carbamoyl-phosphate synthase large subunit: carB (CDUR_07135); carbamoyl-phosphate synthase small subunit: carA (CDUR_07140).
2. Carbamoyl phosphate <=> N-Carbamoyl-L-aspartate. Carbamoyl phosphate + L-Aspartate <=> Orthophosphate + N-Carbamoyl-L-aspartate (R01397, EC 2.1.3.2). Catalysed by aspartate carbamoyltransferase catalytic subunit: pyrB (CDUR_07150).
3. N-Carbamoyl-L-aspartate <=> (S)-Dihydroorotate. (S)-Dihydroorotate + H2O <=> N-Carbamoyl-L-aspartate (R01993, EC 3.5.2.3). Catalysed by dihydroorotase: pyrC (CDUR_07145).
4. (S)-Dihydroorotate <=> Orotate. (S)-Dihydroorotate + Quinone <=> Orotate + Hydroquinone (R01868, EC 1.3.5.2). Catalysed by dihydroorotate dehydrogenase: pyrD (CDUR_06570).
5. Orotate + 5-Phospho-alpha-D-ribose 1-diphosphate <=> Orotidine 5'-phosphate. Orotidine 5'-phosphate + Diphosphate <=> Orotate + 5-Phospho-alpha-D-ribose 1-diphosphate (R01870, EC 2.4.2.10). Catalysed by orotate phosphoribosyltransferase: pyrE (CDUR_12165).
6. Orotidine 5'-phosphate <=> UMP. Orotidine 5'-phosphate <=> UMP + CO2 (R00965, EC 4.1.1.23). Catalysed by orotidine-5'-phosphate decarboxylase: CDUR_07130.

[Reaction sequence 48 (genes listed for only part of it)]
1. L-Valine <=> 3-Methyl-2-oxobutanoic acid. Reaction R01214 (ilvE), as in step 5 of reaction sequence 5.
2. 3-Methyl-2-oxobutanoic acid <=> 2-Dehydropantoate. 5,10-Methylenetetrahydrofolate + 3-Methyl-2-oxobutanoic acid + H2O <=> Tetrahydrofolate + 2-Dehydropantoate (R01226, EC 2.1.2.11). Catalysed by 3-methyl-2-oxobutanoate hydroxymethyltransferase: panB (CDUR_09470).
3. 2-Dehydropantoate <=> (R)-Pantoate. (R)-Pantoate + NADP+ <=> 2-Dehydropantoate + NADPH + H+ (R02472, EC 1.1.1.169). Catalysed by 2-dehydropantoate 2-reductase: panE (CDUR_10215).
4. New starting compound: L-Aspartate <=> beta-Alanine. Reaction R00489. No gene is listed for this step.
5. (R)-Pantoate + beta-Alanine <=> Pantothenate. ATP + (R)-Pantoate + beta-Alanine <=> AMP + Diphosphate + Pantothenate (R02473, EC 6.3.2.1). Catalysed by pantoate--beta-alanine ligase: panC (CDUR_11860).

[Reaction sequence 49]
1. Acetyl-CoA <=> Malonyl-CoA. ATP + Acetyl-CoA + HCO3- <=> ADP + Orthophosphate + Malonyl-CoA (R00742, EC 6.4.1.2). Catalysed by acetyl-CoA/propionyl-CoA/long-chain acyl-CoA carboxylase, biotin carboxylase, biotin carboxyl carrier protein: accC.
2. Malonyl-CoA <=> Malonyl-[acyl-carrier protein]. Malonyl-CoA + Acyl-carrier protein <=> CoA + Malonyl-[acyl-carrier protein] (R01626, EC 2.3.1.-). Catalysed by fatty acid synthase, bacteria type: fabF, fabD.
3. From the substrate of step 1: Acetyl-CoA <=> Acetyl-[acyl-carrier protein]. Acetyl-CoA + Acyl-carrier protein <=> CoA + Acetyl-[acyl-carrier protein] (R01624, EC 2.3.1.-). Catalysed by fatty acid synthase, bacteria type: fabF, fabD.
4. Acetyl-[acyl-carrier protein] + Malonyl-[acyl-carrier protein] <=> Acetoacetyl-[acp]. Reaction R04355 (fabF, fabD), as in step 1 of reaction sequence 1.

[Reaction sequence 50 (genes listed for only part of it)]
1. GTP <=> (8S)-3',8-Cyclo-7,8-dihydroguanosine 5'-triphosphate. GTP + S-Adenosyl-L-methionine + Reduced acceptor <=> (8S)-3',8-Cyclo-7,8-dihydroguanosine 5'-triphosphate + 5'-Deoxyadenosine + L-Methionine + Acceptor (R09394, EC 4.1.99.22). Catalysed by GTP 3',8-cyclase: moaA (CDUR_05715).
2. (8S)-3',8-Cyclo-7,8-dihydroguanosine 5'-triphosphate <=> Precursor Z. (8S)-3',8-Cyclo-7,8-dihydroguanosine 5'-triphosphate + H2O <=> Precursor Z + Diphosphate (R11372, EC 4.6.1.17). Catalysed by cyclic pyranopterin monophosphate synthase: moaC2 (CDUR_05705).
3. Precursor Z <=> Molybdopterin. Precursor Z + 2 Thiocarboxy-[sulfur-carrier protein] <=> Molybdopterin + 2 Sulfur-carrier protein (R09395, EC 2.8.1.12). Catalysed by molybdopterin synthase catalytic subunit: moaE1 (CDUR_05690).
4. Molybdopterin <=> Adenylated molybdopterin. Reaction R09726. No gene is listed for this step.
5. Adenylated molybdopterin <=> Molybdoenzyme molybdenum cofactor. Adenylated molybdopterin + Molybdate <=> Molybdoenzyme molybdenum cofactor + AMP + H2O (R09735, EC 2.10.1.1). Catalysed by molybdopterin molybdotransferase: moeA1 (CDUR_04050), moeA2 (CDUR_05680), moeA3 (CDUR_05710).

[Reaction sequence 51]
1. Chorismate <=> Prephenate (R01715, EC 5.4.99.5). Catalysed by chorismate mutase: CDUR_03890.
2. Prephenate <=> Phenylpyruvate. Prephenate <=> Phenylpyruvate + H2O + CO2 (R01373, EC 4.2.1.51). Catalysed by prephenate dehydratase: pheA (CDUR_12630).
3. Phenylpyruvate <=> L-Phenylalanine. L-Phenylalanine + 2-Oxoglutarate <=> Phenylpyruvate + L-Glutamate (R00694, EC 2.6.1.9). Catalysed by histidinol-phosphate aminotransferase: pat, hisC, cobD.

[Reaction sequence 52]
1. Chorismate <=> Prephenate. Reaction R01715 (CDUR_03890), as in step 1 of reaction sequence 51.
2. Prephenate <=> 3-(4-Hydroxyphenyl)pyruvate. Prephenate + NAD+ <=> 3-(4-Hydroxyphenyl)pyruvate + CO2 + NADH + H+ (R01728, EC 1.3.1.12). Catalysed by prephenate dehydrogenase: CDUR_00680.
3. 3-(4-Hydroxyphenyl)pyruvate <=> L-Tyrosine. L-Tyrosine + 2-Oxoglutarate <=> 3-(4-Hydroxyphenyl)pyruvate + L-Glutamate (R00734, EC 2.6.1.9). Catalysed by histidinol-phosphate aminotransferase: pat, hisC, cobD.

[Reaction sequence 53 (genes listed for only part of it)]
1. L-Methionine <=> S-Adenosyl-L-methionine. Orthophosphate + Diphosphate + S-Adenosyl-L-methionine <=> ATP + L-Methionine + H2O (R00177, EC 2.5.1.6). Catalysed by S-adenosylmethionine synthetase: metK (CDUR_07105).
2. S-Adenosyl-L-methionine <=> S-Adenosyl-L-homocysteine. S-Adenosyl-L-methionine + DNA cytosine <=> S-Adenosyl-L-homocysteine + 5-Methylcytosine in DNA (R04858, EC 2.1.1.37). Catalysed by DNA (cytosine-5)-methyltransferase 1: aplIM (CDUR_00435), hhaIM (CDUR_03460).
3. S-Adenosyl-L-homocysteine <=> L-Homocysteine. S-Adenosyl-L-homocysteine + H2O <=> Adenosine + L-Homocysteine (R00192, EC 3.13.2.1). Catalysed by adenosylhomocysteinase: ahcY (CDUR_03040).
4. L-Serine + L-Homocysteine <=> L-Cystathionine. Reaction R01290. No gene is listed for this step.

[Reaction sequence 54 (genes listed for only part of it)]
1. UMP <=> UDP. ATP + UMP <=> ADP + UDP (R00158, EC 2.7.4.22). Catalysed by uridylate kinase: pyrH (CDUR_08300).
2. UDP <=> UTP. ATP + UDP <=> ADP + UTP (R00156, EC 2.7.4.6). Catalysed by nucleoside-diphosphate kinase: ndk.
3. UTP <=> CTP. Reaction R00571 or R00573. No gene is listed for this step.
4. CTP <=> CDP. ATP + CDP <=> ADP + CTP (R00570, EC 2.7.4.6). Catalysed by nucleoside-diphosphate kinase: ndk.

[Reaction sequence 55 (genes listed for only part of it)]
1. Tetrahydrofolate <=> 5,10-Methylenetetrahydrofolate. 5,10-Methylenetetrahydrofolate + Glycine + H2O <=> Tetrahydrofolate + L-Serine (R00945, EC 2.1.2.1). Catalysed by glycine hydroxymethyltransferase: glyA1 (CDUR_04470).
2. 5,10-Methylenetetrahydrofolate <=> 5,10-Methenyltetrahydrofolate. 5,10-Methylenetetrahydrofolate + NADP+ <=> 5,10-Methenyltetrahydrofolate + NADPH (R01220, EC 1.5.1.5). Catalysed by methylenetetrahydrofolate dehydrogenase (NADP+) / methenyltetrahydrofolate cyclohydrolase: folD (CDUR_02545).
3. 5,10-Methenyltetrahydrofolate <=> 10-Formyltetrahydrofolate. 5,10-Methenyltetrahydrofolate + H2O <=> 10-Formyltetrahydrofolate + H+ (R01655, EC 3.5.4.9). Catalysed by methylenetetrahydrofolate dehydrogenase (NADP+) / methenyltetrahydrofolate cyclohydrolase: folD.
4. 10-Formyltetrahydrofolate <=> Tetrahydrofolate. Reaction R00943. No gene is listed for this step.

[Reaction sequence 56 (genes listed for only part of it)]
1. Pimeloyl-[acyl-carrier protein] <=> 8-Amino-7-oxononanoate. Reaction R10124. No gene is listed for this step.
2. New starting compound: Pimeloyl-CoA <=> 8-Amino-7-oxononanoate. Reaction R03210. No gene is listed for this step.
3. 8-Amino-7-oxononanoate <=> 7,8-Diaminononanoate. S-Adenosyl-L-methionine + 8-Amino-7-oxononanoate <=> S-Adenosyl-4-methylthio-2-oxobutanoate + 7,8-Diaminononanoate (R03231, EC 2.6.1.62). Catalysed by adenosylmethionine---8-amino-7-oxononanoate aminotransferase: bioA (CDUR_06215).
4. 7,8-Diaminononanoate <=> Dethiobiotin. ATP + 7,8-Diaminononanoate + CO2 <=> ADP + Orthophosphate + Dethiobiotin (R03182, EC 6.3.3.3). Catalysed by dethiobiotin synthetase: bioD (CDUR_06220).
5. Dethiobiotin <=> Biotin. Dethiobiotin + Sulfur donor + 2 S-Adenosyl-L-methionine + 2 e- + 2 H+ <=> Biotin + 2 L-Methionine + 2 5'-Deoxyadenosine (R01078, EC 2.8.1.6). Catalysed by biotin synthase: bioB (CDUR_08785).

[Reaction sequence 57 (genes listed for only part of it)]
1. Sulfate <=> Adenylyl sulfate. ATP + Sulfate <=> Diphosphate + Adenylyl sulfate (R00529, EC 2.7.7.4). Catalysed by sulfate adenylyltransferase subunit 1: cysNC (CDUR_12190); sulfate adenylyltransferase subunit 2: cysD (CDUR_12195).
2. Adenylyl sulfate <=> 3'-Phosphoadenylyl sulfate. Reaction R00509. No gene is listed for this step.
3. 3'-Phosphoadenylyl sulfate <=> Sulfite. Thioredoxin + 3'-Phosphoadenylyl sulfate <=> Thioredoxin disulfide + Sulfite + Adenosine 3',5'-bisphosphate (R02021, EC 1.8.4.8). Catalysed by phosphoadenosine phosphosulfate reductase: cysH (CDUR_12200).
4. Sulfite <=> Hydrogen sulfide. Hydrogen sulfide + 6 Oxidized ferredoxin + 3 H2O <=> Sulfite + 6 Reduced ferredoxin + 6 H+ (R00859, EC 1.8.7.1). Catalysed by sulfite reductase (ferredoxin): sir2 (CDUR_12210).

[Reaction sequence 58 (genes listed for only part of it)]
1. Pyruvate <=> (R)-2-Methylmalate. Reaction R07399. No gene is listed for this step.
2. (R)-2-Methylmalate <=> 2-Methylmaleate. (R)-2-Methylmalate <=> 2-Methylmaleate + H2O (R03896, EC 4.2.1.35). Catalysed by 3-isopropylmalate/(R)-2-methylmalate dehydratase large subunit: leuC; 3-isopropylmalate/(R)-2-methylmalate dehydratase small subunit: leuD.
3. 2-Methylmaleate <=> D-erythro-3-Methylmalate. 2-Methylmaleate + H2O <=> D-erythro-3-Methylmalate (R03898, EC 4.2.1.35). Catalysed by 3-isopropylmalate/(R)-2-methylmalate dehydratase large subunit: leuC; 3-isopropylmalate/(R)-2-methylmalate dehydratase small subunit: leuD.
4. D-erythro-3-Methylmalate <=> 2-Oxobutanoate. 2-Oxobutanoate + CO2 + NADH + H+ <=> D-erythro-3-Methylmalate + NAD+ (R00994, EC 1.1.1.85). Catalysed by 3-isopropylmalate dehydrogenase: leuB.

[Reaction sequence 59 (genes listed for only part of it)]
1. D-Glucose 1-phosphate <=> ADP-glucose. ATP + D-Glucose 1-phosphate <=> Diphosphate + ADP-glucose (R00948, EC 2.7.7.27). Catalysed by glucose-1-phosphate adenylyltransferase: glgC (CDUR_04900).
2. ADP-glucose <=> Amylose. Reaction R02421. No gene is listed for this step.
3. Amylose <=> Starch (R02110, EC 2.4.1.18). Catalysed by 1,4-alpha-glucan branching enzyme: glgB (CDUR_05200).
4. Starch <=> Maltodextrin. Starch + n H2O <=> (n+1) Maltodextrin (R11261, EC 3.2.1.68). Catalysed by isoamylase: glgX (CDUR_08800).
5. Maltodextrin <=> 1-alpha-D-[(1->4)-alpha-D-Glucosyl](n-1)-alpha-D-glucopyranoside. Reaction R01824. No gene is listed for this step.
6. 1-alpha-D-[(1->4)-alpha-D-Glucosyl](n-1)-alpha-D-glucopyranoside <=> alpha,alpha-Trehalose. Reaction R11256. No gene is listed for this step.

[Reaction sequence 60 (genes listed for only part of it)]
1. Nitrate <=> Nitrite. Nitrite + Acceptor + H2O <=> Nitrate + Reduced acceptor (R00798, EC 1.7.99.-). Catalysed by nitrate reductase / nitrite oxidoreductase, alpha subunit: narG (CDUR_05660); nitrate reductase / nitrite oxidoreductase, beta subunit: narY (CDUR_05655); nitrate reductase gamma subunit: narX2 (CDUR_05645). Alternatively: Nitrate + Hydroquinone <=> Nitrite + Quinone + H2O (R09497, EC 1.7.5.1). Catalysed by nitrate reductase / nitrite oxidoreductase, alpha subunit: narG; nitrate reductase / nitrite oxidoreductase, beta subunit: narY; nitrate reductase gamma subunit: narX2.
2. Nitrite <=> Ammonia. Reaction R00787 or R05712. No gene is listed for this step.

[Reaction sequence 61]
1. Starch <=> D-Glucose 1-phosphate. Starch + Orthophosphate <=> Amylose + D-Glucose 1-phosphate (R02111, EC 2.4.1.1). Catalysed by glycogen phosphorylase: malP (CDUR_08620); 4-alpha-glucanotransferase: malQ (CDUR_09875).
2. D-Glucose 1-phosphate <=> D-Glucose 6-phosphate (R08639, EC 5.4.2.2). Catalysed by phosphoglucomutase: pgm.

[Reaction sequence 62 (genes listed for only part of it)]
1. Lycopene <=> gamma-Carotene (R05341, EC 5.5.1.19). Catalysed by lycopene beta-cyclase: CDUR_06430.
2. gamma-Carotene <=> beta-Carotene (R03824, EC 5.5.1.19). Catalysed by lycopene beta-cyclase: CDUR_06430.
3. beta-Carotene => beta-Cryptoxanthin. Reaction R07558. No gene is listed for this step.
4. beta-Cryptoxanthin => Zeaxanthin. Reaction R07559. No gene is listed for this step.

[Further reactions]
  Phosphoenolpyruvate <=> Oxaloacetate. Orthophosphate + Oxaloacetate <=> H2O + Phosphoenolpyruvate + CO2 (R00345, EC 4.1.1.31). Catalysed by phosphoenolpyruvate carboxylase: ppc (CDUR_06330).
  (2S)-Ethylmalonyl-CoA <=> (2R)-Ethylmalonyl-CoA (R09979, EC 5.1.99.1). Catalysed by methylmalonyl-CoA/ethylmalonyl-CoA epimerase: CDUR_05185.
  2-Oxoglutarate <=> L-Glutamate. L-Glutamate + NADP+ + H2O <=> 2-Oxoglutarate + Ammonia + NADPH + H+ (R00248, EC 1.4.1.4). Catalysed by glutamate dehydrogenase (NADP+): gdhA (CDUR_08535).
  D-Erythrose 4-phosphate + Glycerone phosphate <=> Sedoheptulose 1,7-bisphosphate. Sedoheptulose 1,7-bisphosphate <=> Glycerone phosphate + D-Erythrose 4-phosphate (R01829, EC 4.1.2.13). Catalysed by fructose-bisphosphate aldolase, class II: fba.
  S-Adenosylmethioninamine <=> 5'-Methylthioadenosine. S-Adenosylmethioninamine + Putrescine <=> 5'-Methylthioadenosine + Spermidine (R01920, EC 2.5.1.16). Catalysed by spermidine synthase: speE (CDUR_02700).
  5'-Methylthioadenosine <=> 5-Methylthio-D-ribose. 5'-Methylthioadenosine + H2O <=> Adenine + 5-Methylthio-D-ribose (R01401, EC 3.2.2.9). Catalysed by adenosylhomocysteine nucleosidase: mtnN (CDUR_12340).
  5'-Methylthioadenosine <=> S-Methyl-5-thio-D-ribose 1-phosphate. 5'-Methylthioadenosine + Orthophosphate <=> Adenine + S-Methyl-5-thio-D-ribose 1-phosphate (R01402, EC 2.4.2.28). Catalysed by purine-nucleoside/S-methyl-5'-thioadenosine phosphorylase / adenosine deaminase: yfiH (CDUR_09030).
  Cobalt-sirohydrochlorin <=> Cobalt-factor III. Cobalt-sirohydrochlorin + S-Adenosyl-L-methionine <=> Cobalt-factor III + S-Adenosyl-L-homocysteine (R05808, EC 2.1.1.151). Catalysed by precorrin-2 C20-methyltransferase / precorrin-3B C17-methyltransferase: cobI.
  Cobalt-precorrin 4 <=> Cobalt-precorrin 5A. Cobalt-precorrin 4 + S-Adenosyl-L-methionine <=> Cobalt-precorrin 5A + S-Adenosyl-L-homocysteine (R05810, EC 2.1.1.271). Catalysed by precorrin-4/cobalt-precorrin-4 C11-methyltransferase: cobM.
  Cobalt-precorrin 6 <=> Cobalt-dihydro-precorrin 6. Cobalt-precorrin 6 + NADH + H+ <=> Cobalt-dihydro-precorrin 6 + NAD+ (R05812, EC 1.3.1.106). Catalysed by precorrin-6A/cobalt-precorrin-6A reductase: cobK.
  Cobalt-dihydro-precorrin 6 <=> Cobalt-precorrin 7. Cobalt-dihydro-precorrin 6 + S-Adenosyl-L-methionine <=> Cobalt-precorrin 7 + S-Adenosyl-L-homocysteine + CO2 (R07774, EC 2.1.1.196). Catalysed by precorrin-6B C5,15-methyltransferase / cobalt-precorrin-6B C5,C15-methyltransferase: cobL.
  Cobalt-precorrin 7 <=> Cobalt-precorrin 8. Cobalt-precorrin 7 + S-Adenosyl-L-methionine <=> Cobalt-precorrin 8 + S-Adenosyl-L-homocysteine (R07775, EC 2.1.1.289). Catalysed by precorrin-6B C5,15-methyltransferase / cobalt-precorrin-6B C5,C15-methyltransferase: cobL.
  Cobalt-precorrin 8 <=> Cobyrinate (R05814, EC 5.4.99.60). Catalysed by precorrin-8X/cobalt-precorrin-8 methylmutase: cobH.
  Cobyrinate <=> Cob(II)yrinate a,c diamide. Cobyrinate + 2 L-Glutamine + 2 ATP + 2 H2O <=> Cob(II)yrinate a,c diamide + 2 L-Glutamate + 2 ADP + 2 Orthophosphate (R05815, EC 6.3.5.11). Catalysed by cobyrinic acid a,c-diamide synthase: cobB1.
  Dolichyl phosphate D-mannose + [Protein]-L-serine <=> (Man)1 (Ser/Thr)1. Dolichyl phosphate D-mannose + [Protein]-L-serine <=> Dolichyl phosphate + G13027 (R07620, EC 2.4.1.109). Catalysed by dolichyl-phosphate-mannose-protein mannosyltransferase: pmt (CDUR_04075).
  5-Oxopentanoate <=> Glutarate. 5-Oxopentanoate + NAD+ + H2O <=> Glutarate + NADH + H+ (R02401, EC 1.2.1.20). Catalysed by succinate-semialdehyde dehydrogenase / glutarate-semialdehyde dehydrogenase: gabD1 (CDUR_00315), gabD2 (CDUR_03885), gabD3 (CDUR_04660).
  D-Glycerate <=> 2-Phospho-D-glycerate. D-Glycerate + ATP <=> 2-Phospho-D-glycerate + ADP (R08572, EC 2.7.1.165). Catalysed by glycerate 2-kinase: glxK (CDUR_08545), garK (CDUR_10410).
  2-Phosphoglycolate <=> Glycolate. 2-Phosphoglycolate + H2O <=> Glycolate + Orthophosphate (R01334, EC 3.1.3.18). Catalysed by phosphoglycolate phosphatase: CDUR_09535.
  Glycine <=> Ammonia. Glycine + Tetrahydrofolate + NAD+ <=> 5,10-Methylenetetrahydrofolate + Ammonia + CO2 + NADH + H+ (R01221, EC 1.4.1.27). Catalysed by dihydrolipoyl dehydrogenase: lpd.
  Guanosine <=> alpha-D-Ribose 1-phosphate. Guanosine + Orthophosphate <=> Guanine + alpha-D-Ribose 1-phosphate (R02147, EC 2.4.2.1). Catalysed by purine-nucleoside phosphorylase: deoD (CDUR_03645); purine-nucleoside/S-methyl-5'-thioadenosine phosphorylase / adenosine deaminase: yfiH.
  4-Amino-5-hydroxymethyl-2-methylpyrimidine diphosphate + 2-(2-Carboxy-4-methylthiazol-5-yl)ethyl phosphate <=> Thiamin monophosphate. 4-Amino-5-hydroxymethyl-2-methylpyrimidine diphosphate + 2-(2-Carboxy-4-methylthiazol-5-yl)ethyl phosphate <=> Thiamin monophosphate + Diphosphate + CO2 (R10712, EC 2.5.1.3). Catalysed by hydroxymethylpyrimidine kinase / phosphomethylpyrimidine kinase / thiamine-phosphate diphosphorylase: thiD.
  Thiamin monophosphate <=> Thiamin diphosphate. ATP + Thiamin monophosphate <=> ADP + Thiamin diphosphate (R00617, EC 2.7.4.16). Catalysed by thiamine-monophosphate kinase: thiL (CDUR_05840).
  2-Methoxy-6-all-trans-polyprenyl-1,4-benzoquinol <=> 5-Methoxy-2-methyl-3-(all-trans-polyprenyl)benzene-1,4-diol. S-Adenosyl-L-methionine + 2-Methoxy-6-all-trans-polyprenyl-1,4-benzoquinol <=> S-Adenosyl-L-homocysteine + 5-Methoxy-2-methyl-3-(all-trans-polyprenyl)benzene-1,4-diol (R09737, EC 2.1.1.201). Catalysed by demethylmenaquinone methyltransferase / 2-methoxy-6-polyprenyl-1,4-benzoquinol methylase: ubiE1.
  UDP-glucose <=> UDP-glucuronate. UDP-glucose + H2O + 2 NAD+ <=> UDP-glucuronate + 2 NADH + 2 H+ (R00286, EC 1.1.1.22). Catalysed by UDPglucose 6-dehydrogenase: tuaD (CDUR_08490).

Name of this pathway: Metabolic pathways - Corynebacterium durum
KEGG pathway cdur01100
